Amino sugar and nucleotide sugar metabolism in Parageobacillus toebii
Subsystem of Parageobacillus_toebii_MAG_03_testmultiplegenomes (TheMEMOLab/SalmonMicrobialGenomeAtlas_SMGA), a genome-scale metabolic model of Parageobacillus toebii. It holds 12 reactions and 12 genes.
The model file names no subsystems; reactions are grouped by the subsystem or pathway that their identifiers have in BiGG, VMH, KEGG or MetaCyc, so a group may be only a fragment of its pathway.

- H2O + N,N'-diacetylchitobiose -> 2 N-Acetyl-D-glucosamine in the cytosol. chitobiose N acetylglucosaminohydrolase (EC 3.2.1.52), encoded by Parageobacillus_toebii_MAG_03__testmultiplegenomes.RAST.CDS.2646.
- D-Glucosamine 1-phosphate <-> D-Glucosamine 6-phosphate in the cytosol. D Glucosamine 1 phosphate 1 6 phosphomutase (EC 5.4.2.10), encoded by Parageobacillus_toebii_MAG_03__testmultiplegenomes.RAST.CDS.2411.
- H2O + D-Glucosamine 6-phosphate -> Ammonium + D-Fructose 6-phosphate in the cytosol. D glucosamine 6 phosphate aminohydrolase ketol isomerizing (EC 3.5.99.6), encoded by Parageobacillus_toebii_MAG_03__testmultiplegenomes.RAST.CDS.1380.
- H2O + N-Acetyl-D-glucosamine 6-phosphate <-> Acetate + D-Glucosamine 6-phosphate in the cytosol. N Acetyl D glucosamine 6 phosphate amidohydrolase (EC 3.5.1.25), encoded by Parageobacillus_toebii_MAG_03__testmultiplegenomes.RAST.CDS.1381.
- Nicotinamide adenine dinucleotide phosphate + UDP-N-acetylmuramate <-> H+ + Nicotinamide adenine dinucleotide phosphate - reduced + UDP-N-acetyl-3-O-(1-carboxyvinyl)-D-glucosamine in the cytosol. UDP N acetylmuramate NADP plus oxidoreductase (EC 1.1.1.158, 1.3.1.98), encoded by Parageobacillus_toebii_MAG_03__testmultiplegenomes.RAST.CDS.3054 or Parageobacillus_toebii_MAG_03__testmultiplegenomes.RAST.CDS.1370.
- Acetyl-CoA + D-Glucosamine 1-phosphate -> H+ + Coenzyme A + N-Acetyl-D-glucosamine 1-phosphate in the cytosol. Acetyl CoA D glucosamine 1 phosphate N acetyltransferase (EC 2.3.1.157), encoded by Parageobacillus_toebii_MAG_03__testmultiplegenomes.RAST.CDS.2880 and Parageobacillus_toebii_MAG_03__testmultiplegenomes.RAST.CDS.2880.
- UTP + N-Acetyl-D-glucosamine 1-phosphate -> Diphosphate + UDP-N-acetyl-D-glucosamine in the cytosol. UTP N acetyl alpha D glucosamine 1 phosphate uridylyltransferase (EC 2.7.7.23), encoded by Parageobacillus_toebii_MAG_03__testmultiplegenomes.RAST.CDS.2880 and Parageobacillus_toebii_MAG_03__testmultiplegenomes.RAST.CDS.2880.
- H2O + UDP-N-acetyl-D-glucosamine -> UDP + N-Acetyl-D-mannosamine in the cytosol. UDP N acetyl D glucosamine 2 epimerase (EC 3.2.1.183, 5.1.3.14), encoded by Parageobacillus_toebii_MAG_03__testmultiplegenomes.RAST.CDS.2574.
- UDP-N-acetyl-D-glucosamine <-> UDP-N-acetyl-D-mannosamine in the cytosol. UDP N acetyl D glucosamine 2 epimerase (EC 5.1.3.14), encoded by Parageobacillus_toebii_MAG_03__testmultiplegenomes.RAST.CDS.2574.
- H2O + 2 Nicotinamide adenine dinucleotide + UDP-N-acetyl-D-mannosamine <-> 3 H+ + 2 Nicotinamide adenine dinucleotide - reduced + UDP-N-acetyl-D-mannosaminouronate in the cytosol. UDP N acetyl D mannosamine NAD plus 1 oxidoreductase (EC 1.1.1.-, 1.1.1.336), encoded by Parageobacillus_toebii_MAG_03__testmultiplegenomes.RAST.CDS.131.
- Phosphoenolpyruvate + UDP-N-acetyl-D-glucosamine -> Phosphate + UDP-N-acetyl-3-O-(1-carboxyvinyl)-D-glucosamine in the cytosol. Phosphoenolpyruvate UDP N acetyl D glucosamine 1 carboxyvinyl transferase (EC 2.5.1.7), encoded by Parageobacillus_toebii_MAG_03__testmultiplegenomes.RAST.CDS.1637 or Parageobacillus_toebii_MAG_03__testmultiplegenomes.RAST.CDS.1912.
- H2O + N-acetylmuramate 6-phosphate <-> H+ + N-Acetyl-D-glucosamine 6-phosphate + D-Lactate in the cytosol. N acetylmuramate 6 phosphate hydro lyase N acetyl D glucosamine 6 phosphate forming (EC 4.2.1.126), encoded by Parageobacillus_toebii_MAG_03__testmultiplegenomes.RAST.CDS.2664.

Genes: Parageobacillus_toebii_MAG_03__testmultiplegenomes.RAST.CDS.2646, Parageobacillus_toebii_MAG_03__testmultiplegenomes.RAST.CDS.2574, Parageobacillus_toebii_MAG_03__testmultiplegenomes.RAST.CDS.2880, Parageobacillus_toebii_MAG_03__testmultiplegenomes.RAST.CDS.1637, Parageobacillus_toebii_MAG_03__testmultiplegenomes.RAST.CDS.1912, Parageobacillus_toebii_MAG_03__testmultiplegenomes.RAST.CDS.1380, Parageobacillus_toebii_MAG_03__testmultiplegenomes.RAST.CDS.1381, Parageobacillus_toebii_MAG_03__testmultiplegenomes.RAST.CDS.2411, Parageobacillus_toebii_MAG_03__testmultiplegenomes.RAST.CDS.3054, Parageobacillus_toebii_MAG_03__testmultiplegenomes.RAST.CDS.1370, Parageobacillus_toebii_MAG_03__testmultiplegenomes.RAST.CDS.131, Parageobacillus_toebii_MAG_03__testmultiplegenomes.RAST.CDS.2664